Cysteine Metabolism in Escherichia coli str. K-12 substr. MG1655
Subsystem of iML1515_standlized (Lactobacillus_reuteri_MM41A_GEM), a genome-scale metabolic model of Escherichia coli str. K-12 substr. MG1655. It holds 14 reactions and 27 genes.
The model file names no subsystems; reactions are grouped by the subsystem or pathway that their identifiers have in BiGG, VMH, KEGG or MetaCyc, so a group may be only a fragment of its pathway.

- ATP + GTP + H2O + Sulfate → Adenosine 5'-phosphosulfate + GDP + Phosphate + Diphosphate in the cytosol. Sulfate adenyltransferase (EC 2.7.7.4), encoded by cysD [b2752] and cysN [b2751]. MetaNetX MNXR104241.
- Adenosine 5'-phosphosulfate + ATP → ADP + H+ + 3'-Phosphoadenylyl sulfate in the cytosol. Adenylyl-sulfate kinase (EC 2.7.1.25), encoded by cysC [b2750]. Rhea 24152, 24153; KEGG R00509; MetaNetX MNXR95159.
- 3'-Phosphoadenylyl sulfate + Reduced thioredoxin → 2 H+ + Adenosine 3',5'-bisphosphate + Sulfite + Oxidized thioredoxin in the cytosol. Phosphoadenylyl-sulfate reductase (thioredoxin) (EC 1.8.4.8), encoded by (trxC [b2582] and cysH [b2762]) or (trxA [b3781] and cysH [b2762]). KEGG R02021; MetaNetX MNXR102376.
- H2O + Adenosine 3',5'-bisphosphate → AMP + Phosphate in the cytosol. 3',5'-bisphosphate nucleotidase (EC 3.1.3.7, 3.1.3.97), encoded by cysQ [b4214]. Rhea 10040, 10041; KEGG R00188; MetaNetX MNXR96321.
- 5 H+ + 3 NADPH + Sulfite → 3 H2O + Hydrogen sulfide + 3 NADP+ in the cytosol. Sulfite reductase (NADPH2) (EC 1.8.1.2), encoded by cysJ [b2764] and cysI [b2763]. Rhea 13801, 13802; KEGG R00858; MetaNetX MNXR104650.
- O-Acetyl-L-serine + Hydrogen sulfide → Acetate + L-Cysteine + H+ in the cytosol. Cysteine synthase (EC 2.5.1.47, 2.5.1.65), encoded by cysM [b2421] or cysK [b2414]. Rhea 14829, 14830; KEGG R00897; MetaNetX MNXR97007.
- L-Cysteine + H2O → Hydrogen sulfide + Ammonium + Pyruvate in the cytosol. Cysteine Desulfhydrase (EC 4.4.1.1, 4.4.1.28, 4.4.1.8), encoded by metC [b3008] or tnaA [b3708]. Rhea 24931, 24932; KEGG R00782; MetaNetX MNXR96994.
- 2-Oxoglutarate + L-Cysteine → L-Glutamate + Mercaptopyruvate in the cytosol. Cysteine transaminase (EC 2.6.1.1, 2.6.1.3), encoded by aspC [b0928]. Rhea 17441, 17442; KEGG R00895, R00896; MetaNetX MNXR96990.
- Hydrogen cyanide + Mercaptopyruvate → H+ + Pyruvate + Thiocyanate in the cytosol. 3-mercaptopyruvate sulfurtransferase (EC 2.8.1.2), encoded by sseA [b2521]. Rhea 21740, 21741; KEGG R03106; MetaNetX MNXR101422.
- Glutaredoxin (reduced) + 3'-Phosphoadenylyl sulfate → Glutaredoxin (oxidized) + 2 H+ + Adenosine 3',5'-bisphosphate + Sulfite in the cytosol. Phosphoadenylyl-sulfate reductase (glutaredoxin) (EC 1.8.4.8), encoded by (grxB [b1064] and cysH [b2762]) or (grxC [b3610] and cysH [b2762]) or (grxA [b0849] and cysH [b2762]) or (grxD [b1654] and cysH [b2762]). MetaNetX MNXR102377.
- Acetyl-CoA + L-Serine ⇌ O-Acetyl-L-serine + CoA in the cytosol. Serine O-acetyltransferase (EC 2.3.1.30), encoded by cysE [b3607]. Rhea 24560, 24561; KEGG R00586; MetaNetX MNXR104275.
- Cys Gly + H2O → L-Cysteine + Glycine in the cytosol. Alanyl aminopeptidase (cys-gly) (EC 3.4.11.1, 3.4.11.2, 3.4.11.23, 3.4.13.-, 3.4.13.18), encoded by pepB [b2523] or pepN [b0932] or pepA [b4260] or pepD [b0237]. Rhea 28783, 28784; KEGG R00899; MetaNetX MNXR95828.
- 3-Sulfino-L-alanine + 2 H+ → L-Alanine + Sulfur dioxide in the cytosol. L-cysteine sulfinic acid desulfurase (EC 4.1.1.12, 4.4.1.1), encoded by csdA [b2810] or sufS [b1680]. KEGG R00863; MetaNetX MNXR97008.
- D-Cysteine + H2O → Hydrogen sulfide + Ammonium + Pyruvate in the cytosol. D-cysteine desulfhydrase (EC 4.4.1.15), encoded by dcyD [b1919]. Rhea 11268, 11269; KEGG R01874; MetaNetX MNXR96992.